Cardiolipin Biosynthesis CL(16:0/18:0/18:0/18:1(11Z)) (SMP0068565, PW069578)

Organism: Mus musculus
Category: Metabolic
Propagated by homology from PW027993

Description:
Cardiolipin (CL) is an important component of the inner mitochondrial membrane where it constitutes about 20% of the total lipid composition. It is essential for the optimal function of numerous enzymes that are involved in mitochondrial energy metabolism (Wikipedia). Cardiolipin biosynthesis occurs mainly in the mitochondria, but there also exists an alternative synthesis route for CDP-diacylglycerol that takes place in the endoplasmic reticulum. This second route may supplement this pathway. All membrane-localized enzymes are coloured dark green in the image. First, dihydroxyacetone phosphate (or glycerone phosphate) from glycolysis is used by the cytosolic enzyme glycerol-3-phosphate dehydrogenase [NAD(+)] to synthesize sn-glycerol 3-phosphate. Second, the mitochondrial outer membrane enzyme glycerol-3-phosphate acyltransferase esterifies an acyl-group to the sn-1 position of sn-glycerol 3-phosphate to form 1-acyl-sn-glycerol 3-phosphate (lysophosphatidic acid or LPA). Third, the enzyme 1-acyl-sn-glycerol-3-phosphate acyltransferase converts LPA into phosphatidic acid (PA or 1,2-diacyl-sn-glycerol 3-phosphate) by esterifying an acyl-group to the sn-2 position of the glycerol backbone. PA is then transferred to the inner mitochondrial membrane to continue cardiolipin synthesis. Fourth, magnesium-dependent phosphatidate cytidylyltransferase catalyzes the conversion of PA into CDP-diacylglycerol. Fifth, CDP-diacylglycerol--glycerol-3-phosphate 3-phosphatidyltransferase synthesizes phosphatidylglycerophosphate (PGP). Sixth, phosphatidylglycerophosphatase and protein-tyrosine phosphatase dephosphorylates PGP to form phosphatidylglycerol (PG). Last, cardiolipin synthase catalyzes the synthesis of cardiolipin by transferring a phosphatidyl group from a second CDP-diacylglycerol to PG. It requires a divalent metal cation cofactor.

Proteins:
Glycerol-3-phosphate acyltransferase 1, mitochondrial (Gpam, Q61586); Phosphatidylglycerophosphatase and protein-tyrosine phosphatase 1 (Ptpmt1, Q66GT5); CDP-diacylglycerol--glycerol-3-phosphate 3-phosphatidyltransferase, mitochondrial (Pgs1, Q8BHF7); Phosphatidate cytidylyltransferase 2 (Cds2, Q99L43); 1-acyl-sn-glycerol-3-phosphate acyltransferase epsilon (Agpat5, Q9D1E8); Cardiolipin synthase (CMP-forming) (Crls1, Q80ZM8); Glycerol-3-phosphate dehydrogenase [NAD(+)], cytoplasmic (Gpd1, P13707)

Metabolites:
CDP-DG(16:0/18:0); CDP-DG(18:0/18:1(11Z)); CL(16:0/18:0/18:0/18:1(11Z)); Coenzyme A; Cytidine monophosphate; Cytidine triphosphate; Dihydroxyacetone phosphate; Glycerol 3-phosphate; Hydrogen Ion; LPA(16:0/0:0); NAD; NADH; PA(16:0/18:0); PG(16:0/18:0); PGP(16:0/18:0); Palmityl-CoA; Phosphate; Pyrophosphate; Stearoyl-CoA; Water

Reactions and transport:
1. NADH + Dihydroxyacetone phosphate + Hydrogen Ion => NAD + Glycerol 3-phosphate; catalyst: Glycerol-3-phosphate dehydrogenase [NAD(+)], cytoplasmic (Gpd1)
2. Palmityl-CoA + Glycerol 3-phosphate => Coenzyme A + LPA(16:0/0:0); catalyst: Glycerol-3-phosphate acyltransferase 1, mitochondrial (Gpam)
3. Stearoyl-CoA + LPA(16:0/0:0) => Coenzyme A + PA(16:0/18:0); catalyst: 1-acyl-sn-glycerol-3-phosphate acyltransferase epsilon (Agpat5)
4. Transport: PA(16:0/18:0) [Mitochondrial Outer Membrane] => PA(16:0/18:0) [Mitochondrial Inner Membrane]
5. Cytidine triphosphate + PA(16:0/18:0) => CDP-DG(16:0/18:0) + Pyrophosphate; catalyst: Phosphatidate cytidylyltransferase 2 (Cds2); EC 2.7.7.41
6. CDP-DG(16:0/18:0) + Glycerol 3-phosphate => Cytidine monophosphate + PGP(16:0/18:0); catalyst: CDP-diacylglycerol--glycerol-3-phosphate 3-phosphatidyltransferase, mitochondrial (Pgs1); EC 2.7.8.5
7. Water + PGP(16:0/18:0) => PG(16:0/18:0) + Phosphate; catalyst: Phosphatidylglycerophosphatase and protein-tyrosine phosphatase 1 (Ptpmt1)
8. PG(16:0/18:0) + CDP-DG(18:0/18:1(11Z)) => Cytidine monophosphate + CL(16:0/18:0/18:0/18:1(11Z)); catalyst: Cardiolipin synthase (CMP-forming) (Crls1)

Linked pathways:
Glycolysis via Dihydroxyacetone phosphate

References:
PMID 22409430